iHN637_Fructose (FrekMown/chemocobra): Glutamate metabolism
Organism: an organism or community that the file does not name
3 reactions and 4 genes.
The model file names no subsystems; reactions are grouped by the subsystem or pathway that their identifiers have in BiGG, VMH, KEGG or MetaCyc, so a group may be only a fragment of its pathway.

- ATP + L-Glutamate + Ammonium -> ADP + L-Glutamine + H+ + Phosphate in the cytosol. Glutamine synthetase (EC 6.3.1.2), encoded by CLJU_RS20670.
- 2-Oxoglutarate + L-Glutamine + H+ + NADPH -> 2 L-Glutamate + NADP+ in the cytosol. Glutamate synthase (NADPH) (EC 1.4.1.13), encoded by CLJU_RS08530 and gltD.
- L-Glutamate + H2O + NADP+ <-> 2-Oxoglutarate + H+ + NADPH + Ammonium in the cytosol. Glutamate dehydrogenase (NADP) (EC 1.4.1.13, 1.4.1.3, 1.4.1.4), encoded by CLJU_RS01300.